Selenocompound metabolism in an organism or community that the file does not name
Subsystem of 645462.3.PATRIC.KEGGprot.bhi (csbl/cdifficile_diet_interactions), a genome-scale metabolic model of an organism or community that the file does not name. It holds 8 reactions and 27 genes.
The model file names no subsystems; reactions are grouped by the subsystem or pathway that their identifiers have in BiGG, VMH, KEGG or MetaCyc, so a group may be only a fragment of its pathway.
The model names genes by KEGG entries, such as azz:DEW08_13305. These are probably homologs, not this organism's own genes.

1. ATP:selenate adenylyltransferase, EC 2.7.7.4
   Selenate + ATP <=> PPi + Adenylylselenate  (cytosol)
   Genes: azz:DEW08_13305 or dvn:HQ394_03370 or cace:CACET_c13400 or ebi:EbC_35320 or age:AA314_06455 or siw:GH266_22410

2. Hydrogen selenide:NADP+ oxidoreductase, EC 1.8.1.-, 1.8.1.9
   Selenite + 3 NADPH + 4 H+ <=> Selenide + 3 H2O + 3 NADP  (cytosol)
   Genes: mkr:MKOR_10210 or cdf:CD630_21170 or pdc:CDIF630_01876 or cdf:CD630_23560 or mcht:MCHIJ_41150 or chy:CHY_0560

3. Selenide,Water Dikinase, EC 2.7.9.3
   H2O + ATP + Selenide <=> Phosphate + AMP + H+ + Selenophosphate  (cytosol)
   Genes: cdc:CD196_2341

4. Selenocysteine synthase, EC 2.9.1.1
   Selenophosphate + L-Seryl-tRNA(Sec) <=> L-Selenocysteinyl-tRNA(Sec) + Phosphate + 2 H+  (cytosol)
   Genes: cdc:CD196_3455 or cdc:CD196_2340

5. methaneselenol:NADP+ oxidoreductase, EC 1.8.1.9
   Methylselenic acid + 2 NADPH + 3 H+ <=> 2 H2O + 2 NADP + Methaneselenol  (cytosol)
   Genes: mkr:MKOR_10210 or cdf:CD630_21170 or pdc:CDIF630_01876 or cdf:CD630_23560 or mcht:MCHIJ_41150 or chy:CHY_0560

6. Selenomethionine methanethiol-lyase (deaminating), EC 4.4.1.1, 4.4.1.11
   Selenomethionine + H2O <=> Methaneselenol + NH3 + 2-Oxobutyrate  (cytosol)
   Genes: cbi:CLJ_B0032 or cdc:CD196_3369 or cdf:CD630_35770

7. Selenocystathionine L-homocysteine-lyase (deaminating), EC 4.4.1.8
   Selenocystathionine + H2O <=> NH3 + Pyruvate + Selenohomocysteine  (cytosol)
   Genes: cdc:CD196_2537 or cdc:CD196_2817 or fpe:Ferpe_0257 or cdc:CD196_2330 or cdc:CD196_2575 or cdc:CD196_3217 or cdc:CD196_1806

8. 5-methyltetrahydropteroyltri-L-glutamate:L-selenohomocysteine Se-methyltransferase, EC 2.1.1.13, 2.1.1.14
   5-Methyltetrahydropteroyltri-L-glutamate + Selenohomocysteine <=> Tetrahydropteroyltri-L-glutamate + Selenomethionine  (cytosol)
   Genes: eel:EUBELI_01383 or cdc:CD196_3388

Genes: azz:DEW08_13305, dvn:HQ394_03370, cace:CACET_c13400, ebi:EbC_35320, age:AA314_06455, siw:GH266_22410, cdc:CD196_3455, cdc:CD196_2340, cbi:CLJ_B0032, cdc:CD196_3369, cdf:CD630_35770, mkr:MKOR_10210, cdf:CD630_21170, pdc:CDIF630_01876, cdf:CD630_23560, mcht:MCHIJ_41150, chy:CHY_0560, cdc:CD196_2341, cdc:CD196_2537, cdc:CD196_2817, fpe:Ferpe_0257, cdc:CD196_2330, cdc:CD196_2575, cdc:CD196_3217, cdc:CD196_1806, eel:EUBELI_01383, cdc:CD196_3388